Xenobiotics metabolism in Staphylococcus epidermidis NIHLM031
Subsystem of AGORA2 Staphylococcus epidermidis NIHLM031, a genome-scale metabolic model of Staphylococcus epidermidis NIHLM031, version 2.01. It holds 33 reactions and 31 genes.

1. alcophosphamide:NAD+ oxidoreductase (APOR)
   Aldophosphamide + H+ + NADH <-> Alcophosphamide + NAD+  (cytosol)
   Genes: WP_001829310.1 or WP_002500882.1 or HMPREF9980_RS02890 or WP_002501537.1

2. benzene-1,4-dicarboxylate, NADH:oxygen oxidoreductase (BDCOR)
   1,4-Benzenedicarboxylic acid + H+ + NADH + O2 -> (3S,4R)-3,4-Dihydroxycyclohexa-1,5-diene-1,4-dicarboxylate + NAD+  (cytosol)
   Genes: WP_002489209.1

3. 2-carboxybenzaldehyde dehydrogenase (CBZALDDH)
   H2O + NAD+ + o-Formylbenzoic acid <-> 2 H+ + NADH + Phthalate  (cytosol)
   Genes: HMPREF9980_RS08395 or WP_002457472.1

4. Acetyl-CoA:chloramphenicol O3-acetyltransferase (CHLAT)
   Acetyl-CoA + Chloramphenicol <-> Chloramphenicol 3-acetate + CoA  (cytosol)
   Genes: WP_002501611.1 or HMPREF9980_RS01090

5. cis-3-Chloro-2-propene-1-ol:NAD+ oxidoreductase (CLPOR)
   cis-3-Chloro-2-propene-1-ol + NAD+ <-> cis-3-Chloroallyl aldehyde + H+ + NADH  (cytosol)
   Genes: WP_002500882.1 or HMPREF9980_RS02890 or WP_002501537.1 or WP_001829310.1

6. Cyromazine hydrolase (CMZNH)
   Cyclopropylmelamine + H2O + H+ <-> N-Cyclopropylammeline + Ammonium  (cytosol)
   Genes: HMPREF9980_RS06075

7. N-Cyclopropylammeline Hydrolase (CPAMLNH)
   N-Cyclopropylammeline + H2O + H+ <-> N-Cyclopropylammelide + Ammonium  (cytosol)
   Genes: HMPREF9980_RS06075

8. N-Cyclopropylammelide Hydrolase (CPALDH)
   N-Cyclopropylammelide + H2O + H+ <-> Cyanuric acid + Cyclopropylamine  (cytosol)
   Genes: HMPREF9980_RS06075

9. Malonyl-CoA:3,4-dichloroaniline N-malonyltransferase (DCAMT)
   3,4-Dichloroaniline + Malonyl-CoA <-> N-(3,4-Dichlorophenyl)-malonamate + CoA  (cytosol)
   Genes: HMPREF9980_RS04900

10. Dichloromethane chloride-lyase (chloride-hydrolysing) (DCMTHCL)
   Dichloromethane + H2O <-> 2 Hydrochloric Acid + formaldehyde  (cytosol)
   Genes: HMPREF9980_RS07225 or WP_002501064.1

11. formaldehyde:NAD+ oxidoreductase (mycothiol-formylating) (FALDOR)
   formaldehyde + Mycothiol + NAD+ <-> H+ + NADH + S-Formylmycothiol  (cytosol)
   Genes: WP_002457472.1 or HMPREF9980_RS08395

12. 5,6-dihydro-5-fluorouracil amidohydrolase (DHFUAH)
   5,6-Dihydro-5-fluorouracil + H2O <-> alpha-Fluoro-beta-ureidopropionic acid + H+  (cytosol)
   Genes: HMPREF9980_RS11170

13. 5-deoxy-5-fluorocytidine aminohydrolase (DOFCAH)
   5-Deoxy-5-fluorocytidine + H2O + H+ <-> 5-Deoxy-5-fluorouridine + Ammonium  (cytosol)
   Genes: HMPREF9980_RS10655

14. ATP:5-fluorodeoxyuridine 5-phosphotransferase (FDOUPT)
   5-Fluorodeoxyuridine + ATP <-> 5-Fluorodeoxyuridine monophosphate + ADP  (cytosol)
   Genes: WP_001830609.1

15. 5-fluorouridine monophosphate:diphosphate phospho-alpha-D-ribosyl-transferase (FUMNPRT)
   5-Fluorouracil + H+ + 5-Phospho-alpha-D-ribose 1-diphosphate <-> 5-Fluorouridine monophosphate + Diphosphate  (cytosol)
   Genes: WP_002446152.1 or HMPREF9980_RS10620

16. ATP:guanidinoethyyl-methyl-phosphate phosphotransferase (GEMPPT)
   ATP + Guanidinoethyl methyl phosphate <-> ADP + H+ + N-Phosphoguanidinoethyl methyl phosphate  (cytosol)
   Genes: HMPREF9980_RS02480

17. 2-hydroxybiphenyl-2-sulfinate sulfohydrolase (HBPSSH)
   H2O + 2-(2-Hydroxyphenyl)benzenesulfinate <-> 2-Hydroxybiphenyl + H+ + Sulfite  (cytosol)
   Genes: WP_002457706.1

18. Trichloroethanol:NAD+ Oxidoreductase (HMR_7038), EC 1.1.1.1
   Chloral Hydrate + H+ + NADH -> Trichloroethanol + H2O + NAD+  (cytosol)
   Genes: WP_002500882.1 or WP_002501537.1 or HMPREF9980_RS02890 or WP_001829310.1

19. 4-Hydroxymethylsalicylaldehyde: NAD+ Oxidoreductase (HMSALDOR)
   2-Hydroxy-4-hydroxymethyl-benzaldehyde + H2O + NAD+ <-> 4-Hydroxymethylsalicylate + 2 H+ + NADH  (cytosol)
   Genes: WP_002457472.1 or HMPREF9980_RS08395

20. 1-Hydroxy-2-naphthaldehyde: NAD+ Oxidoreductase (HNALDOR)
   1-Hydroxy-2-naphthaldehyde + H2O + NAD+ <-> 1-Hydroxy-2-naphthoate + 2 H+ + NADH  (cytosol)
   Genes: WP_002457472.1 or HMPREF9980_RS08395

21. 4-hydroxy-5-phenyltetrahydro-1,3-oxazin-2-one:NAD+ oxidoreductase (HPTHOOR)
   4-Hydroxy-5-phenyltetrahydro-1,3-oxazin-2-one + NAD+ <-> 5-Phenyl-1,3-oxazinane-2,4-dione + H+ + NADH  (cytosol)
   Genes: WP_002501537.1 or HMPREF9980_RS02890 or WP_002500882.1 or WP_001829310.1

22. ATP:5-methyldeoxycytidine-5-phosphate phosphotransferase (MDOCPPT)
   ATP + Deoxy-5-methylcytidylate <-> 5-Methyldeoxycytidine diphosphate + ADP  (cytosol)
   Genes: pyrH [WP_002439511.1]

23. 3-Methylsalicylaldehyde: NAD+ Oxidoreductase (MSALDOR)
   H2O + 2-Hydroxy-3-methylbenzaldehyde + NAD+ <-> 3-Methylsalicylate + 2 H+ + NADH  (cytosol)
   Genes: WP_002457472.1 or HMPREF9980_RS08395

24. 1-Naphthaldehyde: NAD+ Oxidoreductase (NPTHALDOR)
   1-Naphthaldehyde + H2O + NAD+ <-> alpha-Naphthoic acid + 2 H+ + NADH  (cytosol)
   Genes: WP_002457472.1 or HMPREF9980_RS08395

25. 2-Naphthaldehyde: NAD+ Oxidoreductase (NPTHLTOR)
   2-Naphthaldehyde + H2O + NAD+ <-> beta-Naphthoic acid + 2 H+ + NADH  (cytosol)
   Genes: WP_002457472.1 or HMPREF9980_RS08395

26. Penicillin hydrolase (PCNH)
   H2O + Penicillin <-> H+ + Penicilloic acid  (cytosol)
   Genes: HMPREF9980_RS11170

27. Pentanamide amidohydrolase (PENTAMH)
   H2O + Pentanamide <-> Valeric Acid + Ammonium  (cytosol)
   Genes: WP_002501128.1 or WP_002446594.1 or WP_002501153.1 or WP_002501127.1

28. Penicillin G Hydrolase (PNCLNH)
   H2O + Penicillin G -> Benzylpenicilloic acid + H+  (cytosol)
   Genes: HMPREF9980_RS11170

29. 2-phenyl-1,3-propanediol monocarbamate:NAD+ oxidoreductase (PPDMCOR)
   2-Phenyl-1,3-propanediol monocarbamate + NAD+ <-> 3-Carbamoyl-2-phenylpropionaldehyde + H+ + NADH  (cytosol)
   Genes: WP_002500882.1 or HMPREF9980_RS02890 or WP_002501537.1 or WP_001829310.1

30. ATP:streptomycin 6-phosphotransferase (SMCNPT)
   ATP + Streptomycin <-> ADP + Streptomycin 6-phosphate  (cytosol)
   Genes: HMPREF9980_RS00900 or HMPREF9980_RS00905

31. trans-3-Chloro-2-propene-1-ol:NAD+ oxidoreductase (TCLPOR)
   NAD+ + trans-3-Chloro-2-propene-1-ol <-> H+ + NADH + trans-3-Chloroallyl aldehyde  (cytosol)
   Genes: WP_002501537.1 or HMPREF9980_RS02890 or WP_002500882.1 or WP_001829310.1

32. 6-thioinosine 5-monophosphate:NAD+ oxidoreductase (TIMNPOR)
   6-Thioinosine 5-monophosphate + H2O + NAD+ <-> 6-Thioxanthine 5-monophosphate + H+ + NADH  (cytosol)
   Genes: WP_002447706.1

33. ATP:viomycin O-phosphotransferase (VMCNPT)
   ATP + Viomycin <-> ADP + H+ + O-Phosphoviomycin  (cytosol)
   Genes: WP_002447454.1 or HMPREF9980_RS07555 or WP_002446556.1